One subsystem of Shewanella_putrefaciens_CN-32_SEED_model (yw595/SEED), a genome-scale metabolic model of Shewanella putrefaciens: 3 reactions and 3 genes.

1. Hexosaminidase, EC 3.2.1.52
   H2O + Chitobiose ⇌ 2 N-Acetyl-D-glucosamine  (cytosol)
   Genes: peg.1108

2. N-Acetyl-D-glucosamine-6-phosphate amidohydrolase, EC 3.5.1.25
   H2O + N-Acetyl-D-glucosamine 6-phosphate ⇌ Acetate + D-Glucosamine phosphate  (cytosol)
   Genes: peg.1111

3. D-Glucosamine-6-phosphate ketol-isomerase(deaminating), EC 3.5.99.6
   H2O + D-Glucosamine phosphate → NH3 + D-fructose-6-phosphate  (cytosol)
   Genes: peg.1110

Subsystem: Chitin and N-acetylglucosamine utilization